Pentose and glucuronate interconversions in Methanocaldococcus fervens (strain DSM 4213 / JCM 157852 / AG86)
Subsystem of Path2Models BMID000000141546, a genome-scale metabolic model of Methanocaldococcus fervens (strain DSM 4213 / JCM 157852 / AG86). It holds 3 reactions and 6 genes.
The model assigns no subsystems; reactions are grouped by the KEGG pathway of their KEGG reaction, so a group may be only a fragment of its pathway. Arrows are two-way because the pipeline did not curate directions.

reaction | equation | compartment | EC | gene rule | PMID
MNXR4653_i: D-Ribulose-5-phosphate 3-epimerase | D-xylulose 5-phosphate(2-) <-> D-ribulose 5-phosphate(2-) | intracellular | 5.1.3.1 | rpe or MetaCyc_GHUI_631_MONOMER | -
MNXR37123_i: UTP:alpha-D-glucose-1-phosphate uridylyltransferase | H(+) + diphosphate(3-) + UDP-D-glucose(2-) <-> H(+) + UTP (3-) + alpha-D-glucose 1-phosphate(2-) | intracellular | 2.7.7.9 | galU or MetaCyc_GHUI_546_MONOMER | -
MNXR24865_i: UDP-glucose:NAD+ 6-oxidoreductase | H2O + UDP-D-glucose(2-) + 2 NAD(+) <-> 3 H(+) + 2 NADH(2-) + UDP-alpha-D-glucuronate(3-) | intracellular | 1.1.1.22 | MEFER_RS02645 or MetaCyc_GHUI_537_MONOMER | -

Genes: rpe, MetaCyc_GHUI_631_MONOMER, galU, MetaCyc_GHUI_546_MONOMER, MEFER_RS02645, MetaCyc_GHUI_537_MONOMER